Lactobacillus kimchicus JCM 15530 (Tjmoutinho/Lactobacillus): Fatty Acid Degradation
Organism: Secundilactobacillus kimchicus JCM 15530
3 reactions and 14 genes.
The model file names no subsystems; reactions are grouped by the subsystem or pathway that their identifiers have in BiGG, VMH, KEGG or MetaCyc, so a group may be only a fragment of its pathway.

1. (S)-3-Hydroxybutanoyl-CoA:NAD+ oxidoreductase, EC 1.1.1.211, 1.1.1.35
   NAD + (S)-3-Hydroxybutyryl-CoA <=> NADH + H+ + Acetoacetyl-CoA  (cytosol)
   Genes: 1302272_._4_._peg_._2977 or 1302272_._4_._peg_._2977

2. Acetyl-CoA:acetyl-CoA C-acetyltransferase, EC 2.3.1.9
   2 Acetyl-CoA <=> CoA + Acetoacetyl-CoA  (cytosol)
   Genes: (1302272_._4_._peg_._3475 or 1302272_._4_._peg_._3476) or (1302272_._4_._peg_._3475 or 1302272_._4_._peg_._3476)

3. primary_alcohol:NAD+ oxidoreductase, EC 1.1.1.1, 1.1.1.71
   NAD + 1-Alcohol <=> NADH + H+ + RCHO  (cytosol)
   Genes: 1302272_._4_._peg_._1878 or 1302272_._4_._peg_._2227 or 1302272_._4_._peg_._2228 or 1302272_._4_._peg_._2229 or 1302272_._4_._peg_._2862 or 1302272_._4_._peg_._3241 or 1302272_._4_._peg_._3242 or 1302272_._4_._peg_._3921 or 1302272_._4_._peg_._3922 or 1302272_._4_._peg_._3923 or 1302272_._4_._peg_._3924